One subsystem of BP (cumbof/muODE), a genome-scale metabolic model of an organism or community that the file does not name: 4 reactions and 1 gene.

- NAD + 1,2-Ethanediol <=> H+ + NADH + Glycolaldehyde in the cytosol. 1,2-Ethanediol:NAD+ oxidoreductase (EC 1.1.1.77), encoded by ABXX02000001_1_194. KEGG R01781; MetaNetX MNXR107167.
- NAD + 1,2-Propanediol <=> H+ + NADH + L-Lactaldehyde in the cytosol. Propane-1,2-diol:NAD+ oxidoreductase (EC 1.1.1.77), encoded by ABXX02000001_1_194. KEGG R02257; MetaNetX MNXR107413.
- NAD + (2S)-propane-1,2-diol <=> H+ + NADH + L-Lactaldehyde in the cytosol. (S)-Propane-1,2-diol:NAD+ oxidoreductase (EC 1.1.1.77), encoded by ABXX02000001_1_194.
- NAD + (R)-1,2-Propanediol <=> H+ + NADH + D-Lactaldehyde in the cytosol. (R)-Propane-1,2-diol:NAD+ oxidoreductase (EC 1.1.1.77), encoded by ABXX02000001_1_194. KEGG R03080; MetaNetX MNXR95713.

Subsystem: L-lactaldehyde degradation (anaerobic)